O-glycan degradation in Klebsiella pneumoniae VAKPC254
Subsystem of AGORA2 Klebsiella pneumoniae VAKPC254, a genome-scale metabolic model of Klebsiella pneumoniae VAKPC254, version 2.01. It holds 5 reactions and 7 genes.
Reactions are grouped by the subsystem they have in other AGORA2 strains.

reaction | equation | compartment | EC | gene rule | PMID
GD1BS: GD1b synthase | CMP-N-acetyl-beta-neuraminate(2-) + ganglioside GM1 ⇌ CMP + GD1b + H+ | cytoplasm | - | WP_004144656.1 or HK37_RS02795 | -
GD2S: GD2 synthase | N-Acetyl-D-galactosaminyl-1,4-beta-N-acetylneuraminyl-2,3-alpha-D- galactosyl-1,4-beta-D-glucosylceramide + CMP-N-acetyl-beta-neuraminate(2-) ⇌ CMP + GD2 + H+ | cytoplasm | - | HK37_RS02795 or WP_004144656.1 | -
GQ1S: GQ1 synthase | CMP-N-acetyl-beta-neuraminate(2-) + GT1a ⇌ CMP + GQ1 + H+ | cytoplasm | - | HK37_RS02795 or WP_004144656.1 | -
GT1BS: GT1b synthase | CMP-N-acetyl-beta-neuraminate(2-) + N-acetylneuraminosyl-D-galactosyl-N-acetyl-D-galactosaminyl-(N-acetylneuraminosyl)-D-galactosyl-D-glucosylceramide dianion ⇌ CMP + GT1b + H+ | cytoplasm | - | HK37_RS02795 or WP_004144656.1 | -
NEU23: Sialidase, Cytosol (Neu2) | GT1b + H2O → N-acetylneuraminate + GD1b | cytoplasm | - | HK37_RS08425 or HK37_RS07565 or HK37_RS17875 or WP_004151964.1 or WP_002912825.1 | -

Genes: WP_004144656.1, HK37_RS02795, HK37_RS08425, HK37_RS07565, HK37_RS17875, WP_004151964.1, WP_002912825.1